Synthesis and degradation of ketone bodies in Helicobacter pylori (strain J99 / ATCC 700824)
Subsystem of Path2Models BMID000000141479, a genome-scale metabolic model of Helicobacter pylori (strain J99 / ATCC 700824). It holds 1 reaction and 2 genes.
The model assigns no subsystems; reactions are grouped by the KEGG pathway of their KEGG reaction, so a group may be only a fragment of its pathway. Arrows are two-way because the pipeline did not curate directions.

reaction | equation | compartment | EC | gene rule | PMID
MNXR3946_i: succinyl-CoA:acetoacetate CoA-transferase | acetoacetate + succinyl-CoA(5-) <-> acetoacetyl-CoA(4-) + succinate(2-) | intracellular | 2.8.3.5 | jhp0636 or jhp0637 | -